# Purine metabolism - Pseudomonas solani PSBB082
KEGG pathway psob00230
Organism: Pseudomonas solani PSBB082 (Prokaryotes > Bacteria > other Gammaproteobacteria > Pseudomonas)
Projected from a reference pathway through KEGG orthologs, so not all of it need apply to this organism.
Only part of this genome's gene assignments is listed here.
Class: Metabolism > Nucleotide metabolism

[De novo purine biosynthesis, PRPP + glutamine => IMP (module M00048, complete in this genome)]
Step 1: 5-Phospho-alpha-D-ribose 1-diphosphate + L-Glutamine => 5-Phosphoribosylamine. 5-Phosphoribosylamine + Diphosphate + L-Glutamate <=> L-Glutamine + 5-Phospho-alpha-D-ribose 1-diphosphate + H2O (R01072, EC 2.4.2.14). Catalysed by amidophosphoribosyltransferase: purF (ACSC9U_16840).
Step 2: 5-Phosphoribosylamine => 5'-Phosphoribosylglycinamide. Reaction R04144.
Step 3: 5'-Phosphoribosylglycinamide => 5'-Phosphoribosyl-N-formylglycinamide. Reaction R04325 or R06974.
Step 4: 5'-Phosphoribosyl-N-formylglycinamide => 2-(Formamido)-N1-(5'-phosphoribosyl)acetamidine. ATP + 5'-Phosphoribosyl-N-formylglycinamide + L-Glutamine + H2O <=> ADP + Orthophosphate + 2-(Formamido)-N1-(5'-phosphoribosyl)acetamidine + L-Glutamate (R04463, EC 6.3.5.3). Catalysed by phosphoribosylformylglycinamidine synthase: purL (ACSC9U_01515).
Step 5: 2-(Formamido)-N1-(5'-phosphoribosyl)acetamidine => Aminoimidazole ribotide. ATP + 2-(Formamido)-N1-(5'-phosphoribosyl)acetamidine <=> ADP + Orthophosphate + Aminoimidazole ribotide (R04208, EC 6.3.3.1). Catalysed by phosphoribosylformylglycinamidine cyclo-ligase: purM (ACSC9U_02645).
Step 6: Aminoimidazole ribotide => 5-Carboxyamino-1-(5-phospho-D-ribosyl)imidazole. Reaction R07404.
Step 7: 5-Carboxyamino-1-(5-phospho-D-ribosyl)imidazole <=> 1-(5-Phospho-D-ribosyl)-5-amino-4-imidazolecarboxylate. Reaction R07405.
Step 8: 1-(5-Phospho-D-ribosyl)-5-amino-4-imidazolecarboxylate <=> 1-(5'-Phosphoribosyl)-5-amino-4-(N-succinocarboxamide)-imidazole. Reaction R04591.
Step 9: 1-(5'-Phosphoribosyl)-5-amino-4-(N-succinocarboxamide)-imidazole <=> 1-(5'-Phosphoribosyl)-5-amino-4-imidazolecarboxamide. 1-(5'-Phosphoribosyl)-5-amino-4-(N-succinocarboxamide)-imidazole <=> Fumarate + 1-(5'-Phosphoribosyl)-5-amino-4-imidazolecarboxamide (R04559, EC 4.3.2.2). Catalysed by adenylosuccinate lyase: purB (ACSC9U_08690).
Step 10: 1-(5'-Phosphoribosyl)-5-amino-4-imidazolecarboxamide => 1-(5'-Phosphoribosyl)-5-formamido-4-imidazolecarboxamide. 10-Formyltetrahydrofolate + 1-(5'-Phosphoribosyl)-5-amino-4-imidazolecarboxamide <=> Tetrahydrofolate + 1-(5'-Phosphoribosyl)-5-formamido-4-imidazolecarboxamide (R04560, EC 2.1.2.3). Catalysed by phosphoribosylaminoimidazolecarboxamide formyltransferase / IMP cyclohydrolase: purH (ACSC9U_22020).
Step 11: 1-(5'-Phosphoribosyl)-5-formamido-4-imidazolecarboxamide <=> IMP. IMP + H2O <=> 1-(5'-Phosphoribosyl)-5-formamido-4-imidazolecarboxamide (R01127, EC 3.5.4.10). Catalysed by phosphoribosylaminoimidazolecarboxamide formyltransferase / IMP cyclohydrolase: purH.

[Adenine ribonucleotide biosynthesis, IMP => ADP,ATP (module M00049, complete in this genome)]
Step 1: IMP => N6-(1,2-Dicarboxyethyl)-AMP. Reaction R01135.
Step 2: N6-(1,2-Dicarboxyethyl)-AMP => AMP. N6-(1,2-Dicarboxyethyl)-AMP <=> Fumarate + AMP (R01083, EC 4.3.2.2). Catalysed by adenylosuccinate lyase: purB.
Step 3: AMP <=> ADP. Reaction R00127 or R00333.
Step 4: ADP <=> ATP. ATP + NDP <=> ADP + Nucleoside triphosphate (R00331, EC 2.7.4.6). Catalysed by nucleoside-diphosphate kinase: ndk (ACSC9U_01355).

[Guanine ribonucleotide biosynthesis, IMP => GDP,GTP (module M00050, partly present)]
Step 1: IMP => Xanthosine 5'-phosphate. Reaction R01130.
Step 2: Xanthosine 5'-phosphate => GMP. ATP + Xanthosine 5'-phosphate + Ammonia <=> AMP + Diphosphate + GMP (R01230, EC 6.3.5.2). Catalysed by GMP synthase (glutamine-hydrolysing): guaA (ACSC9U_01485). Alternatively: ATP + Xanthosine 5'-phosphate + L-Glutamine + H2O <=> AMP + Diphosphate + GMP + L-Glutamate (R01231, EC 6.3.5.2). Catalysed by GMP synthase (glutamine-hydrolysing): guaA.
Step 3: GMP <=> GDP. Reaction R00332.
Step 4: GDP <=> GTP. ATP + GDP <=> ADP + GTP (R00330, EC 2.7.4.6). Catalysed by nucleoside-diphosphate kinase: ndk.

[Further reactions]
- IMP => Inosine. IMP + H2O <=> Inosine + Orthophosphate (R01126, EC 3.1.3.5, 3.1.3.-). Catalysed by 5'/3'-nucleotidase: surE (ACSC9U_02355); GMP/IMP 5'-nucleotidase: yrfG (ACSC9U_23740).
- AMP => Adenosine. AMP + H2O <=> Adenosine + Orthophosphate (R00183, EC 3.1.3.5). Catalysed by 5'/3'-nucleotidase: surE.
- 5-Hydroxy-2-oxo-4-ureido-2,5-dihydro-1H-imidazole-5-carboxylate => (S)-Allantoin. 5-Hydroxy-2-oxo-4-ureido-2,5-dihydro-1H-imidazole-5-carboxylate <=> (S)-Allantoin + CO2 (R06604, EC 4.1.1.97). Catalysed by 2-oxo-4-hydroxy-4-carboxy-5-ureidoimidazoline decarboxylase: uraD (ACSC9U_14425).
- (S)-Allantoin <=> Allantoate. (S)-Allantoin + H2O <=> Allantoate (R02425, EC 3.5.2.5). Catalysed by allantoinase: puuE (ACSC9U_14420).
- Allantoate <=> Urea. Allantoate + H2O <=> (S)-Ureidoglycolate + Urea (R02422, EC 3.5.3.4). Catalysed by allantoicase: alc (ACSC9U_14430).
- GMP => Guanosine. GMP + H2O <=> Guanosine + Orthophosphate (R01227, EC 3.1.3.5, 3.1.3.-). Catalysed by 5'/3'-nucleotidase: surE; GMP/IMP 5'-nucleotidase: yrfG.
- AMP => Adenine. AMP + H2O <=> Adenine + D-Ribose 5-phosphate (R00182, EC 3.2.2.4). Catalysed by AMP nucleosidase: amn (ACSC9U_21030).
- dADP <=> dATP. ATP + dADP <=> ADP + dATP (R01137, EC 2.7.4.6). Catalysed by nucleoside-diphosphate kinase: ndk.
- dAMP <=> Deoxyadenosine. dAMP + H2O <=> Deoxyadenosine + Orthophosphate (R02088, EC 3.1.3.5). Catalysed by 5'/3'-nucleotidase: surE.
- Xanthosine 5'-phosphate => Xanthosine. Xanthosine 5'-phosphate + H2O <=> Xanthosine + Orthophosphate (R02719, EC 3.1.3.5). Catalysed by 5'/3'-nucleotidase: surE.
- Urea => HCO3- + Ammonia. Urea + 2 H2O <=> HCO3- + 2 Ammonia (R13420, EC 3.5.1.5). Catalysed by urease subunit alpha: ureC (ACSC9U_22085); urease subunit gamma: ureA (ACSC9U_22070).
- ATP => AMP. ATP + H2O <=> AMP + Diphosphate (R00087, EC 3.6.1.9). Catalysed by nucleoside triphosphate diphosphatase: mazG (ACSC9U_02620).
- dGDP <=> dGTP. ATP + dGDP <=> ADP + dGTP (R01857, EC 2.7.4.6). Catalysed by nucleoside-diphosphate kinase: ndk.
- dGMP <=> Deoxyguanosine. dGMP + H2O <=> Deoxyguanosine + Orthophosphate (R01968, EC 3.1.3.5). Catalysed by 5'/3'-nucleotidase: surE.
- N6-Succino-2-amino-2'-deoxyadenylate => dZMP. N6-Succino-2-amino-2'-deoxyadenylate <=> dZMP + Fumarate (R12851, EC 4.3.2.2). Catalysed by adenylosuccinate lyase: purB.
- dZDP => dZTP. dZDP + ATP <=> dZTP + ADP (R12853, EC 2.7.4.6). Catalysed by nucleoside-diphosphate kinase: ndk.
- GTP => GMP. GTP + H2O <=> GMP + Diphosphate (R00426, EC 3.6.1.9). Catalysed by nucleoside triphosphate diphosphatase: mazG.
- GTP => Guanosine 3'-diphosphate 5'-triphosphate. ATP + GTP <=> AMP + Guanosine 3'-diphosphate 5'-triphosphate (R00429, EC 2.7.6.5). Catalysed by GTP pyrophosphokinase: relA (ACSC9U_02615); GTP diphosphokinase / guanosine-3',5'-bis(diphosphate) 3'-diphosphatase: spoT (ACSC9U_26300).
- Guanosine 3',5'-bis(diphosphate) <=> GDP. Guanosine 3',5'-bis(diphosphate) + H2O <=> GDP + Diphosphate (R00336, EC 3.1.7.2). Catalysed by GTP diphosphokinase / guanosine-3',5'-bis(diphosphate) 3'-diphosphatase: spoT.
- IDP <=> ITP. ATP + IDP <=> ADP + ITP (R00722, EC 2.7.4.6). Catalysed by nucleoside-diphosphate kinase: ndk.
- ITP => IMP. ITP + H2O <=> IMP + Diphosphate (R00720, EC 3.6.1.66, 3.6.1.8). Catalysed by nucleoside triphosphate diphosphatase: mazG.
- ADP-ribose => D-Ribose 5-phosphate. ADP-ribose + H2O <=> AMP + D-Ribose 5-phosphate (R01054, EC 3.6.1.-). Catalysed by ADP compounds hydrolase: nudE (ACSC9U_23735).
- dIDP <=> dITP. ATP + dIDP <=> ADP + dITP (R03530, EC 2.7.4.6). Catalysed by nucleoside-diphosphate kinase: ndk.
- 3'-AMP => Adenosine. 3'-AMP + H2O <=> Adenosine + Orthophosphate (R01562, EC 3.1.3.6). Catalysed by 5'/3'-nucleotidase: surE.
- Guanosine 3'-phosphate => Guanosine. Guanosine 3'-phosphate + H2O <=> Guanosine + Orthophosphate (R02148, EC 3.1.3.6). Catalysed by 5'/3'-nucleotidase: surE.
- Sulfate => Adenylyl sulfate. ATP + Sulfate <=> Diphosphate + Adenylyl sulfate (R00529, EC 2.7.7.4). Catalysed by sulfate adenylyltransferase subunit 2: cysD (ACSC9U_19780).

[Modules complete in this genome]
- De novo purine biosynthesis, PRPP + glutamine => IMP (M00048)
- Adenine ribonucleotide biosynthesis, IMP => ADP,ATP (M00049)
